AGORA2 Clostridioides difficile QCD 37x79: Glutamate metabolism
Organism: Clostridioides difficile QCD 37x79
11 reactions and 13 genes.

1. D-Glutamate hydro-lyase (cyclizing) (GLUHL)
   D-Glutamate <-> 5-Oxo-D-proline + H2O  (cytosol)
   Genes: AEC_RS0210970

2. glutamate racemase (GLUR), EC 5.1.1.3
   D-Glutamate <-> L-glutamate  (cytosol)
   Genes: 479834.4.3138.peg

3. 4-aminobutyrate transaminase (ABTAr), EC 2.6.1.19
   4-Aminobutanoate + 2-Oxoglutarate <-> L-glutamate + Succinic semialdehyde  (cytosol)

4. L-Alanine Transaminase (ALATA_L), EC 2.6.1.2
   2-Oxoglutarate + L-alanine <-> L-glutamate + Pyruvate  (cytosol)
   Genes: 479834.4.717.peg

5. ATP:L-glutamate 1-phosphotransferase (G1PT)
   ATP + L-glutamate + H+ <-> ADP + L-Glutamyl 1-phosphate  (cytosol)
   Genes: WP_009891585.1 or AEC_RS0217450

6. Glutamine Synthetase (GLNS), EC 6.3.1.2
   ATP + L-glutamate + Ammonium -> ADP + L-glutamine + H+ + phosphate  (cytosol)
   Genes: 479834.4.722_20.peg

7. glutaminase (GLUN), EC 1.4.1.13, 1.4.7.1, 3.5.1.2, 3.5.1.38, 4.3.3.6, 6.3.4.2, 6.3.5.2, 6.3.5.4, 6.3.5.5
   L-glutamine + H2O -> L-glutamate + Ammonium  (cytosol)
   Genes: 479834.4.3711.peg

8. Glutamate Decarboxylase (GLUDC), EC 4.1.1.15
   L-glutamate + H+ -> 4-Aminobutanoate + CO2  (cytosol)
   Genes: KNZ77_RS04770 or WP_009892114.1 or AEC_RS0206095

9. L-Glutamate:NADP+ oxidoreductase (transaminating) (GLUOX), EC 1.4.1.13
   2 L-glutamate + NADP+ <-> 2-Oxoglutarate + L-glutamine + H+ + NADPH  (cytosol)
   Genes: (AEC_RS0209050 or AEC_RS0205780) and unknown gene

10. glutamate synthase (NADH2) (GLUSx), EC 1.4.1.13
   2-Oxoglutarate + L-glutamine + H+ + NADH -> 2 L-glutamate + NAD+  (cytosol)
   Genes: 479834.4.270_1.peg

11. 1-pyrroline-5-carboxylate dehydrogenase (P5CD), EC 1.5.1.12
   1-Pyrroline-5-carboxylate + 2 H2O + NAD+ -> L-glutamate + H+ + NADH  (cytosol)